KBase model GCF_000213805.1: Reactions with no subsystem (part 2 of 2)
Organism: Pseudomonas fulva 12-X
203 reactions and 217 genes.

reaction | equation | compartment | EC | gene rule | PMID
13-methyl-trans-tetra-dec-2-enoyl-ACP:NAD+ oxidoreductase (A-specific) | NADH + H+ + 13-methyl-trans-tetra-dec-2-enoyl-ACP → NAD + 13-methyl-tetra-decanoyl-ACP | cytosol | 1.3.1.0 | - | -
13-methyl-tetra-decanoyl-ACP:malonyl-[acyl-carrier-protein] C-acyltransferase (decarboxylating) | Malonyl-acyl-carrierprotein- + 13-methyl-tetra-decanoyl-ACP → CO2 + ACP + 15-methyl-3-oxo-hexa-decanoyl-ACP | cytosol | 2.3.1.0 | PSEFU_RS14975 and PSEFU_RS13610 | -
15-methyl-3-oxo-hexa-decanoyl-ACP:NADP+ oxidoreductase | NADPH + H+ + 15-methyl-3-oxo-hexa-decanoyl-ACP ⇌ NADP + 15-methyl-3-hydroxy-hexa-decanoyl-ACP | cytosol | 1.1.1.0 | PSEFU_RS13910 and PSEFU_RS06095 and PSEFU_RS00350 and PSEFU_RS18810 and PSEFU_RS06305 and PSEFU_RS02655 and PSEFU_RS17720 and PSEFU_RS15370 and PSEFU_RS13620 | -
15-methyl-3-hydroxy-hexa-decanoyl-ACP hydro-lyase | 15-methyl-3-hydroxy-hexa-decanoyl-ACP → H2O + 15-methyl-trans-hexa-dec-2-enoyl-ACP | cytosol | 4.2.1.0 | - | -
15-methyl-trans-hexa-dec-2-enoyl-ACP:NADP+ oxidoreductase (A-specific) | NADPH + H+ + 15-methyl-trans-hexa-dec-2-enoyl-ACP → NADP + 15-methyl-hexa-decanoyl-ACP | cytosol | 1.3.1.0 | - | -
4-methyl-3-oxo-pentanoyl-ACP:NADP+ oxidoreductase | NADPH + H+ + 4-methyl-3-oxo-pentanoyl-ACP ⇌ NADP + 4-methyl-3-hydroxy-pentanoyl-ACP | cytosol | 1.1.1.0 | PSEFU_RS13910 and PSEFU_RS06095 and PSEFU_RS00350 and PSEFU_RS18810 and PSEFU_RS06305 and PSEFU_RS02655 and PSEFU_RS17720 and PSEFU_RS15370 and PSEFU_RS13620 | -
4-methyl-3-oxo-hexanoyl-ACP:NADP+ oxidoreductase | NADPH + H+ + 4-methyl-3-oxo-hexanoyl-ACP ⇌ NADP + 4-methyl-3-hydroxy-hexanoyl-ACP | cytosol | 1.1.1.0 | PSEFU_RS13910 and PSEFU_RS06095 and PSEFU_RS00350 and PSEFU_RS18810 and PSEFU_RS06305 and PSEFU_RS02655 and PSEFU_RS17720 and PSEFU_RS15370 and PSEFU_RS13620 | -
4-methyl-3-hydroxy-hexanoyl-ACP hydro-lyase | 4-methyl-3-hydroxy-hexanoyl-ACP → H2O + 4-methyl-trans-hex-2-enoyl-ACP | cytosol | 4.2.1.0 | - | -
4-methyl-trans-hex-2-enoyl-ACP:NADP+ oxidoreductase (A-specific) | NADPH + H+ + 4-methyl-trans-hex-2-enoyl-ACP → NADP + 4-methyl-hexanoyl-ACP | cytosol | 1.3.1.0 | - | -
4-methyl-hexanoyl-ACP:malonyl-[acyl-carrier-protein] C-acyltransferase (decarboxylating) | Malonyl-acyl-carrierprotein- + 4-methyl-hexanoyl-ACP → CO2 + ACP + 6-methyl-3-oxo-octanoyl-ACP | cytosol | 2.3.1.0 | PSEFU_RS14975 and PSEFU_RS13610 | -
6-methyl-3-oxo-octanoyl-ACP:NADP+ oxidoreductase | NADPH + H+ + 6-methyl-3-oxo-octanoyl-ACP ⇌ NADP + 6-methyl-3-hydroxy-octanoyl-ACP | cytosol | 1.1.1.0 | PSEFU_RS13910 and PSEFU_RS06095 and PSEFU_RS00350 and PSEFU_RS18810 and PSEFU_RS06305 and PSEFU_RS02655 and PSEFU_RS17720 and PSEFU_RS15370 and PSEFU_RS13620 | -
6-methyl-3-hydroxy-octanoyl-ACP hydro-lyase | 6-methyl-3-hydroxy-octanoyl-ACP → H2O + 6-methyl-trans-oct-2-enoyl-ACP | cytosol | 4.2.1.0 | - | -
6-methyl-trans-oct-2-enoyl-ACP:NAD+ oxidoreductase (A-specific) | NADH + H+ + 6-methyl-trans-oct-2-enoyl-ACP → NAD + 6-methyl-octanoyl-ACP | cytosol | 1.3.1.0 | - | -
6-methyl-octanoyl-ACP:malonyl-[acyl-carrier-protein] C-acyltransferase (decarboxylating) | Malonyl-acyl-carrierprotein- + 6-methyl-octanoyl-ACP → CO2 + ACP + 8-methyl-3-oxo-decanoyl-ACP | cytosol | 2.3.1.0 | PSEFU_RS14975 and PSEFU_RS13610 | -
8-methyl-3-oxo-decanoyl-ACP:NADP+ oxidoreductase | NADPH + H+ + 8-methyl-3-oxo-decanoyl-ACP ⇌ NADP + 8-methyl-3-hydroxy-decanoyl-ACP | cytosol | 1.1.1.0 | PSEFU_RS13910 and PSEFU_RS06095 and PSEFU_RS00350 and PSEFU_RS18810 and PSEFU_RS06305 and PSEFU_RS02655 and PSEFU_RS17720 and PSEFU_RS15370 and PSEFU_RS13620 | -
8-methyl-3-hydroxy-decanoyl-ACP hydro-lyase | 8-methyl-3-hydroxy-decanoyl-ACP → H2O + 8-methyl-trans-dec-2-enoyl-ACP | cytosol | 4.2.1.0 | - | -
8-methyl-trans-dec-2-enoyl-ACP:NAD+ oxidoreductase (A-specific) | NADH + H+ + 8-methyl-trans-dec-2-enoyl-ACP → NAD + 8-methyl-decanoyl-ACP | cytosol | 1.3.1.0 | - | -
8-methyl-decanoyl-ACP:malonyl-[acyl-carrier-protein] C-acyltransferase (decarboxylating) | Malonyl-acyl-carrierprotein- + 8-methyl-decanoyl-ACP → CO2 + ACP + 10-methyl-3-oxo-dodecanoyl-ACP | cytosol | 2.3.1.0 | PSEFU_RS14975 and PSEFU_RS13610 | -
10-methyl-3-oxo-dodecanoyl-ACP:NADP+ oxidoreductase | NADPH + H+ + 10-methyl-3-oxo-dodecanoyl-ACP ⇌ NADP + 10-methyl-3-hydroxy-dodecanoyl-ACP | cytosol | 1.1.1.0 | PSEFU_RS13910 and PSEFU_RS06095 and PSEFU_RS00350 and PSEFU_RS18810 and PSEFU_RS06305 and PSEFU_RS02655 and PSEFU_RS17720 and PSEFU_RS15370 and PSEFU_RS13620 | -
10-methyl-3-hydroxy-dodecanoyl-ACP hydro-lyase | 10-methyl-3-hydroxy-dodecanoyl-ACP → H2O + 10-methyl-trans-dodec-2-enoyl-ACP | cytosol | 4.2.1.0 | - | -
10-methyl-trans-dodec-2-enoyl-ACP:NADP+ oxidoreductase (A-specific) | NADPH + H+ + 10-methyl-trans-dodec-2-enoyl-ACP → NADP + 10-methyl-dodecanoyl-ACP | cytosol | 1.3.1.0 | - | -
10-methyl-dodecanoyl-ACP:malonyl-[acyl-carrier-protein] C-acyltransferase (decarboxylating) | Malonyl-acyl-carrierprotein- + 10-methyl-dodecanoyl-ACP → CO2 + ACP + 12-methyl-3-oxo-tetra-decanoyl-ACP | cytosol | 2.3.1.0 | PSEFU_RS14975 and PSEFU_RS13610 | -
12-methyl-3-oxo-tetra-decanoyl-ACP:NADP+ oxidoreductase | NADPH + H+ + 12-methyl-3-oxo-tetra-decanoyl-ACP ⇌ NADP + 12-methyl-3-hydroxy-tetra-decanoyl-ACP | cytosol | 1.1.1.0 | PSEFU_RS13910 and PSEFU_RS06095 and PSEFU_RS00350 and PSEFU_RS18810 and PSEFU_RS06305 and PSEFU_RS02655 and PSEFU_RS17720 and PSEFU_RS15370 and PSEFU_RS13620 | -
12-methyl-3-hydroxy-tetra-decanoyl-ACP hydro-lyase | 12-methyl-3-hydroxy-tetra-decanoyl-ACP → H2O + 12-methyl-trans-tetra-dec-2-enoyl-ACP | cytosol | 4.2.1.0 | - | -
12-methyl-trans-tetra-dec-2-enoyl-ACP:NAD+ oxidoreductase (A-specific) | NADH + H+ + 12-methyl-trans-tetra-dec-2-enoyl-ACP → NAD + 12-methyl-tetra-decanoyl-ACP | cytosol | 1.3.1.0 | - | -
12-methyl-tetra-decanoyl-ACP:malonyl-[acyl-carrier-protein] C-acyltransferase (decarboxylating) | Malonyl-acyl-carrierprotein- + 12-methyl-tetra-decanoyl-ACP → CO2 + ACP + 14-methyl-3-oxo-hexa-decanoyl-ACP | cytosol | 2.3.1.0 | PSEFU_RS14975 and PSEFU_RS13610 | -
14-methyl-3-oxo-hexa-decanoyl-ACP:NADP+ oxidoreductase | NADPH + H+ + 14-methyl-3-oxo-hexa-decanoyl-ACP ⇌ NADP + 14-methyl-3-hydroxy-hexa-decanoyl-ACP | cytosol | 1.1.1.0 | PSEFU_RS13910 and PSEFU_RS06095 and PSEFU_RS00350 and PSEFU_RS18810 and PSEFU_RS06305 and PSEFU_RS02655 and PSEFU_RS17720 and PSEFU_RS15370 and PSEFU_RS13620 | -
14-methyl-3-hydroxy-hexa-decanoyl-ACP hydro-lyase | 14-methyl-3-hydroxy-hexa-decanoyl-ACP → H2O + 14-methyl-trans-hexa-dec-2-enoyl-ACP | cytosol | 4.2.1.0 | - | -
14-methyl-trans-hexa-dec-2-enoyl-ACP:NADP+ oxidoreductase (A-specific) | NADPH + H+ + 14-methyl-trans-hexa-dec-2-enoyl-ACP → NADP + 14-methyl-hexa-decanoyl-ACP | cytosol | 1.3.1.0 | - | -
citrate hydroxymutase | Citrate ⇌ Isocitrate | cytosol | 4.2.1.3 | PSEFU_RS14215 and PSEFU_RS12150 | -
DNA replication | → DNA replication | cytosol | - | PSEFU_RS10010 and PSEFU_RS19830 and PSEFU_RS14530 and PSEFU_RS10015 and PSEFU_RS20795 and PSEFU_RS13075 and PSEFU_RS14175 and PSEFU_RS00010 and PSEFU_RS03380 and PSEFU_RS07590 and PSEFU_RS17100 and PSEFU_RS00025 and PSEFU_RS20780 and PSEFU_RS13590 and PSEFU_RS10070 and PSEFU_RS17320 and PSEFU_RS15980 and PSEFU_RS13065 and PSEFU_RS01710 and PSEFU_RS04185 and PSEFU_RS00015 and PSEFU_RS02085 and PSEFU_RS00600 | -
aminopeptidase | H2O + gly-asp-L ⇌ Glycine + L-Aspartate | cytosol | 3.4.13.18 | (PSEFU_RS22375 and PSEFU_RS17180) or PSEFU_RS16615 or PSEFU_RS09175 | -
Gly-Phe aminopeptidase | H2O + Gly-Phe ⇌ Glycine + L-Phenylalanine | cytosol | 3.4.11.2 | (PSEFU_RS22375 and PSEFU_RS17180) or PSEFU_RS16615 or PSEFU_RS09175 | -
aminopeptidase | H2O + L-alanylglycine ⇌ Glycine + L-Alanine | cytosol | 3.4.13.18 | (PSEFU_RS22375 and PSEFU_RS17180) or PSEFU_RS16615 or PSEFU_RS09175 | -
Gly-Try aminopeptidase | H2O + Gly-Tyr ⇌ Glycine + L-Tyrosine | cytosol | 3.4.11.2 | (PSEFU_RS22375 and PSEFU_RS17180) or PSEFU_RS16615 or PSEFU_RS09175 | -
aminopeptidase | H2O + Gly-Gln ⇌ Glycine + L-Glutamine | cytosol | 3.4.13.18 | (PSEFU_RS22375 and PSEFU_RS17180) or PSEFU_RS16615 or PSEFU_RS09175 | -
Gly-Cys aminopeptidase | H2O + Gly-Cys ⇌ Glycine + L-Cysteine | cytosol | 3.4.11.2 | (PSEFU_RS22375 and PSEFU_RS17180) or PSEFU_RS16615 or PSEFU_RS09175 | -
methionyl aminopeptidase | H2O + gly-glu-L ⇌ L-Glutamate + Glycine | cytosol | - | (PSEFU_RS22375 and PSEFU_RS17180) or PSEFU_RS16615 or PSEFU_RS09175 | -
10-Formyltetrahydrofolate:L-glutamate ligase (ADP-forming) | ATP + L-Glutamate + 10-Formyltetrahydrofolate → ADP + Phosphate + H+ + 10-Formyl-THF-L-glutamate | cytosol | 6.3.2.12, 6.3.2.17 | PSEFU_RS15305 | -
methionyl aminopeptidase | H2O + ala-L-glu-L ⇌ L-Glutamate + L-Alanine | cytosol | - | (PSEFU_RS22375 and PSEFU_RS17180) or PSEFU_RS16615 or PSEFU_RS09175 | -
4-Hydroxy-L-glutamate:2-oxoglutarate aminotransferase | 2-Oxoglutarate + 4-Hydroxy-L-glutamate ⇌ L-Glutamate + 4-Hydroxy-2-oxoglutarate | cytosol | 2.6.1.23 | PSEFU_RS15860 and PSEFU_RS02735 and PSEFU_RS14005 and PSEFU_RS10705 and PSEFU_RS13520 and PSEFU_RS03545 and PSEFU_RS03970 and PSEFU_RS11060 and PSEFU_RS13445 | -
gamma-glutamyltranspeptidase family protein | L-Glutamate + H+ + L-3-Cyanoalanine → H2O + CO2 + gamma-Glutamyl-3-aminopropiononitrile | cytosol | 2.3.2.2 | PSEFU_RS03995 and PSEFU_RS21965 and PSEFU_RS00825 | -
methionyl aminopeptidase | H2O + ala-L-Thr-L ⇌ L-Alanine + L-Threonine | cytosol | - | (PSEFU_RS22375 and PSEFU_RS17180) or PSEFU_RS16615 or PSEFU_RS09175 | -
aminopeptidase | H2O + Ala-Gln ⇌ L-Alanine + L-Glutamine | cytosol | 3.4.13.18 | (PSEFU_RS22375 and PSEFU_RS17180) or PSEFU_RS16615 or PSEFU_RS09175 | -
aminopeptidase | H2O + ala-L-asp-L ⇌ L-Alanine + L-Aspartate | cytosol | 3.4.13.18 | (PSEFU_RS22375 and PSEFU_RS17180) or PSEFU_RS16615 or PSEFU_RS09175 | -
aminopeptidase | H2O + Ala-His ⇌ L-Alanine + L-Histidine | cytosol | 3.4.13.18 | (PSEFU_RS22375 and PSEFU_RS17180) or PSEFU_RS16615 or PSEFU_RS09175 | -
methionyl aminopeptidase | H2O + H+ + met-L-ala-L ⇌ L-Alanine + L-Methionine | cytosol | - | (PSEFU_RS22375 and PSEFU_RS17180) or PSEFU_RS16615 or PSEFU_RS09175 | -
aminopeptidase | H2O + Gly-Met ⇌ Glycine + L-Methionine | cytosol | 3.4.13.18 | (PSEFU_RS22375 and PSEFU_RS17180) or PSEFU_RS16615 or PSEFU_RS09175 | -
Gly-Leu aminopeptidase | H2O + Gly-Leu ⇌ Glycine + L-Leucine | cytosol | 3.4.11.2 | (PSEFU_RS22375 and PSEFU_RS17180) or PSEFU_RS16615 or PSEFU_RS09175 | -
methionyl aminopeptidase | H2O + gly-asn-L ⇌ Glycine + L-Asparagine | cytosol | - | (PSEFU_RS22375 and PSEFU_RS17180) or PSEFU_RS16615 or PSEFU_RS09175 | -
L-phenylalanine,tetrahydrobiopterin:oxygen oxidoreductase(4-hydroxylating) | O2 + L-Phenylalanine + Tetrahydrobiopterin → L-Tyrosine + 4a-Hydroxytetrahydrobiopterin | cytosol | 1.14.16.1 | PSEFU_RS13285 | -
4a-hydroxytetrahydrobiopterin hydro-lyase | 4a-Hydroxytetrahydrobiopterin ⇌ H2O + Dihydrobiopterin | cytosol | 4.2.1.96 | PSEFU_RS13290 | -
4-methyl-pentanoyl-ACP:malonyl-[acyl-carrier-protein] C-acyltransferase (decarboxylating) | Malonyl-acyl-carrierprotein- + 4-methyl-pentanoyl-ACP → CO2 + ACP + 6-methyl-3-oxo-heptanoyl-ACP | cytosol | 2.3.1.0 | PSEFU_RS14975 and PSEFU_RS13610 | -
6-methyl-3-oxo-heptanoyl-ACP:NADP+ oxidoreductase | NADPH + H+ + 6-methyl-3-oxo-heptanoyl-ACP ⇌ NADP + 6-methyl-3-hydroxy-heptanoyl-ACP | cytosol | 1.1.1.0 | PSEFU_RS13910 and PSEFU_RS06095 and PSEFU_RS00350 and PSEFU_RS18810 and PSEFU_RS06305 and PSEFU_RS02655 and PSEFU_RS17720 and PSEFU_RS15370 and PSEFU_RS13620 | -
NAD kinase (dTTP) | NAD + TTP ⇌ NADP + H+ + dTDP | cytosol | 2.7.1.23 | PSEFU_RS09150 | -
methionyl aminopeptidase | H2O + gly-pro-L → Glycine + L-Proline | cytosol | - | (PSEFU_RS22375 and PSEFU_RS17180) or PSEFU_RS16615 or PSEFU_RS09175 | -
(S)-2-methylbutanoyl-CoA:oxygen 2,3-oxidoreductase | O2 + 2 2-Methylbutyryl-CoA → 2 H2O + 2 Tiglyl-CoA | cytosol | 1.3.99.2 | PSEFU_RS13380 and PSEFU_RS17335 and PSEFU_RS21035 | -
FACOAL150(anteiso) | ATP + CoA + fa4 → PPi + AMP + fa4coa | cytosol | 6.2.1.3 | PSEFU_RS07910 and PSEFU_RS06475 and PSEFU_RS07915 | -
6-methyl-heptanoyl-ACP:malonyl-[acyl-carrier-protein] C-acyltransferase (decarboxylating) | Malonyl-acyl-carrierprotein- + 6-methyl-heptanoyl-ACP → CO2 + ACP + 8-methyl-3-oxo-nonanoyl-ACP | cytosol | 2.3.1.0 | PSEFU_RS14975 and PSEFU_RS13610 | -
8-methyl-3-oxo-nonanoyl-ACP:NADP+ oxidoreductase | NADPH + H+ + 8-methyl-3-oxo-nonanoyl-ACP ⇌ NADP + 8-methyl-3-hydroxy-nonanoyl-ACP | cytosol | 1.1.1.0 | PSEFU_RS13910 and PSEFU_RS06095 and PSEFU_RS00350 and PSEFU_RS18810 and PSEFU_RS06305 and PSEFU_RS02655 and PSEFU_RS17720 and PSEFU_RS15370 and PSEFU_RS13620 | -
NCAIR synthetase and NCAIR mutase | ATP + H2CO3 + AIR → ADP + Phosphate + H+ + 5'-Phosphoribosyl-4-carboxy-5-aminoimidazole | cytosol | - | PSEFU_RS21930 and PSEFU_RS21925 | -
FMN-dependent monooxygenase (hexanesulfonate) | O2 + FMNH2 + hexanesulfonate → H2O + FMN + H+ + Sulfite + hexanal | cytosol | - | PSEFU_RS20670 | -
4-amino-5-hydroxymethyl-2-methylpyrimidine synthetase | H2O + AIR ⇌ 0.5 O2 + Phosphate + H+ + Glycolaldehyde + Toxopyrimidine | cytosol | - | PSEFU_RS20825 | -
Ethanolamine:oxygen oxidoreductase (deaminating) | NH3 + H2O2 + Glycolaldehyde → H2O + O2 + Aminoethanol | cytosol | 1.4.3.8 | - | -
Acetyl-CoA:carbon-dioxide ligase (ADP-forming) | Acetyl-CoA + Carboxybiotin-carboxyl-carrier protein → Malonyl-CoA + Holo-[carboxylase] | cytosol | 6.4.1.2 | PSEFU_RS15310 and PSEFU_RS17095 | -
guanylate kinase (GMP:dATP) | H+ + dATP + GMP ⇌ GDP + dADP | cytosol | - | PSEFU_RS15600 and PSEFU_RS01465 | -
RNA transcription | → RNA transcription | cytosol | - | PSEFU_RS19535 and PSEFU_RS17940 and PSEFU_RS19800 and PSEFU_RS03195 and PSEFU_RS03350 and PSEFU_RS05265 and PSEFU_RS16195 and PSEFU_RS19835 and PSEFU_RS03200 and PSEFU_RS22485 | -
Ferrocytochrome-c:oxygen oxidoreductase | O2 + 4 H+ + 4 Cytochrome c2+ ⇌ 2 H2O + 4 Cytochrome c3+ | cytosol | 1.7.2.1, 1.9.3.1 | PSEFU_RS13125 or (PSEFU_RS14280 and PSEFU_RS14300) or PSEFU_RS13130 or PSEFU_RS14295 or (PSEFU_RS14270 and PSEFU_RS14290) or (PSEFU_RS14265 and PSEFU_RS14285) | -
aldehyde dehydrogenase (aminoacetaldehyde, NAD) | H2O + NAD + Aminoacetaldehyde → NADH + Glycine + 2 H+ | cytosol | - | PSEFU_RS05565 and PSEFU_RS10490 and PSEFU_RS00490 and PSEFU_RS11655 and PSEFU_RS05440 and PSEFU_RS03530 and PSEFU_RS07075 and PSEFU_RS10240 and PSEFU_RS11645 | -
aminopeptidase | H2O + Ala-Leu → L-Alanine + L-Leucine | cytosol | 3.4.13.18 | (PSEFU_RS22375 and PSEFU_RS17180) or PSEFU_RS16615 or PSEFU_RS09175 | -
FACOAL170(anteiso) | ATP + CoA + fa12 → PPi + AMP + fa12coa | cytosol | 6.2.1.3 | PSEFU_RS07910 and PSEFU_RS06475 and PSEFU_RS07915 | -
2-octaprenyl-6-methoxyphenol hydroxylase | O2 + 2-Octaprenyl-6-methoxyphenol → H2O + 2-Octaprenyl-6-methoxy-1,4-benzoquinone | cytosol | - | PSEFU_RS02480 | -
Protein biosynthesis | → Protein biosynthesis | cytosol | - | PSEFU_RS03095 and PSEFU_RS03235 and PSEFU_RS03210 and PSEFU_RS17310 and PSEFU_RS13735 and PSEFU_RS03285 and PSEFU_RS03260 and PSEFU_RS18490 and PSEFU_RS03275 and PSEFU_RS03680 and PSEFU_RS03180 and PSEFU_RS03920 and PSEFU_RS13745 and PSEFU_RS13755 and PSEFU_RS05835 and PSEFU_RS18495 and PSEFU_RS03335 and PSEFU_RS20490 and PSEFU_RS05255 and PSEFU_RS02080 and PSEFU_RS03720 and PSEFU_RS21530 and PSEFU_RS22490 and PSEFU_RS03705 and PSEFU_RS03190 and PSEFU_RS11605 and PSEFU_RS13740 and PSEFU_RS17920 and PSEFU_RS03245 and PSEFU_RS03345 and PSEFU_RS19825 and PSEFU_RS03325 and PSEFU_RS03250 and PSEFU_RS00220 and PSEFU_RS03315 and PSEFU_RS03230 and PSEFU_RS03270 and PSEFU_RS17090 and PSEFU_RS03255 and PSEFU_RS03675 and PSEFU_RS03265 and PSEFU_RS15410 and PSEFU_RS03320 and PSEFU_RS16630 and PSEFU_RS03225 and PSEFU_RS03890 and PSEFU_RS20500 and PSEFU_RS16475 and PSEFU_RS00070 and PSEFU_RS13730 and PSEFU_RS03300 and PSEFU_RS03295 and PSEFU_RS03290 and PSEFU_RS16850 and PSEFU_RS17175 and PSEFU_RS03205 and PSEFU_RS03915 and PSEFU_RS20505 and PSEFU_RS00075 and PSEFU_RS03240 and PSEFU_RS11125 and PSEFU_RS03340 and PSEFU_RS03305 and PSEFU_RS02090 and PSEFU_RS03185 and PSEFU_RS07685 and PSEFU_RS21525 and PSEFU_RS03310 and PSEFU_RS05270 and PSEFU_RS18500 and PSEFU_RS13635 and PSEFU_RS03355 and PSEFU_RS15650 and PSEFU_RS03280 | -
12-methyl-tridecanoyl-ACP:malonyl-[acyl-carrier-protein] C-acyltransferase (decarboxylating) | Malonyl-acyl-carrierprotein- + 12-methyl-tridecanoyl-ACP → CO2 + ACP + 14-methyl-3-oxo-pentadecanoyl-ACP | cytosol | 2.3.1.0 | PSEFU_RS14975 and PSEFU_RS13610 | -
14-methyl-3-oxo-pentadecanoyl-ACP:NADP+ oxidoreductase | NADPH + H+ + 14-methyl-3-oxo-pentadecanoyl-ACP ⇌ NADP + 14-methyl-3-hydroxy-pentadecanoyl-ACP | cytosol | 1.1.1.0 | PSEFU_RS13910 and PSEFU_RS06095 and PSEFU_RS00350 and PSEFU_RS18810 and PSEFU_RS06305 and PSEFU_RS02655 and PSEFU_RS17720 and PSEFU_RS15370 and PSEFU_RS13620 | -
Adenosine 3',5'-bisphosphate 3'-phosphohydrolase | H2O + Adenosine 3-5-bisphosphate → Phosphate + AMP | cytosol | 3.1.3.7 | PSEFU_RS20365 | -
FMNH2-dependent monooxygenase (butanesulfonate) | O2 + FMNH2 + butanesulfonate → H2O + FMN + H+ + Sulfite + Butanal | cytosol | 1.14.14.5 | PSEFU_RS20670 | -
ATP:D-fructose 6-phosphotransferase | ATP + D-Fructose ⇌ ADP + H+ + D-fructose-6-phosphate | cytosol | 2.7.1.1, 2.7.1.4 | PSEFU_RS21690 | -
D-mannose-6-phosphate aldose-ketose-isomerase | D-mannose-6-phosphate ⇌ D-fructose-6-phosphate | cytosol | 5.3.1.8 | PSEFU_RS19430 and PSEFU_RS06565 | -
D-glucose-6-phosphate aldose-ketose-isomerase | D-glucose-6-phosphate ⇌ D-fructose-6-phosphate | cytosol | 5.3.1.9 | PSEFU_RS04820 and PSEFU_RS21685 | -
2-Acetolactate methylmutase | ALCTT ⇌ 2-Oxo-3-hydroxyisovalerate | cytosol | 5.4.99.3 | PSEFU_RS04340 | -
3-Oxooctodecanoyl-ACP:malonyl-[acyl-carrier-protein] C-acyltransferase (decarboxylating) | hexadecanoyl-acp + Malonyl-acyl-carrierprotein- → CO2 + ACP + 3-Oxooctodecanoyl-ACP | cytosol | 2.3.1.0 | PSEFU_RS14975 and PSEFU_RS13610 | -
3-Hydroxyoctodecanoyl-ACP:NADP+ oxidoreductase | NADPH + H+ + 3-Oxooctodecanoyl-ACP ⇌ NADP + 3-Hydroxyoctodecanoyl-ACP | cytosol | 1.1.1.0 | PSEFU_RS13910 and PSEFU_RS06095 and PSEFU_RS00350 and PSEFU_RS18810 and PSEFU_RS06305 and PSEFU_RS02655 and PSEFU_RS17720 and PSEFU_RS15370 and PSEFU_RS13620 | -
rxn04132 | H2O + 5-Hydroxyisourate → CO2 + H+ + (R)-Allantoin | cytosol | - | - | -
FACOAL140(ISO) | ATP + CoA + fa1 → PPi + AMP + fa1coa | cytosol | 6.2.1.3 | PSEFU_RS07910 and PSEFU_RS06475 and PSEFU_RS07915 | -
malonate carboxy-lyase (biotin-independent/biotin-dependent) | H+ + Malonate → CO2 + Acetate | cytosol | 4.1.1.88, 4.1.1.89 | PSEFU_RS06835 and PSEFU_RS06825 and PSEFU_RS06840 and PSEFU_RS06845 | -
glycerol-3-phosphate: acyl-coa acyltransferase (16:0) | H+ + Glycerol-3-phosphate + Palmitoyl-CoA → CoA + 1-hexadecanoyl-sn-glycerol 3-phosphate | cytosol | 2.3.1.15 | PSEFU_RS17590 or (PSEFU_RS19815 and PSEFU_RS13630) | -
palmitoyl-1-acylglycerol-3-phosphate O-acyltransferase | Palmitoyl-CoA + 1-hexadecanoyl-sn-glycerol 3-phosphate → CoA + 1,2-dihexadecanoyl-sn-glycerol 3-phosphate | cytosol | 2.3.1.51 | PSEFU_RS05980 and PSEFU_RS00060 and PSEFU_RS00035 | -
FACOAL170(ISO) | ATP + CoA + fa11 → PPi + AMP + fa11coa | cytosol | 6.2.1.3 | PSEFU_RS07910 and PSEFU_RS06475 and PSEFU_RS07915 | -
FACOAL150(ISO) | ATP + CoA + fa3 → PPi + AMP + fa3coa | cytosol | 6.2.1.3 | PSEFU_RS07910 and PSEFU_RS06475 and PSEFU_RS07915 | -
Dihydrolipoamide:NAD+ oxidoreductase | NAD + Dihydrolipoamide ⇌ NADH + H+ + Lipoamide | cytosol | 1.8.1.4 | PSEFU_RS12385 | -
1,4-alpha-glucan-branching enzyme | Phosphate + Glycogen ⇌ Glucose-1-phosphate + glycogen(n-1) | cytosol | - | PSEFU_RS14100 | -
rxn04133 | H2O + 5-Hydroxyisourate → CO2 + H+ + Allantoin | cytosol | - | - | -
8-methyl-nonanoyl-ACP:malonyl-[acyl-carrier-protein] C-acyltransferase (decarboxylating) | Malonyl-acyl-carrierprotein- + 8-methyl-nonanoyl-ACP → CO2 + ACP + 10-methyl-3-oxo-undecanoyl-ACP | cytosol | 2.3.1.0 | PSEFU_RS14975 and PSEFU_RS13610 | -
10-methyl-3-oxo-undecanoyl-ACP:NADP+ oxidoreductase | NADPH + H+ + 10-methyl-3-oxo-undecanoyl-ACP ⇌ NADP + 10-methyl-3-hydroxy-undecanoyl-ACP | cytosol | 1.1.1.0 | PSEFU_RS13910 and PSEFU_RS06095 and PSEFU_RS00350 and PSEFU_RS18810 and PSEFU_RS06305 and PSEFU_RS02655 and PSEFU_RS17720 and PSEFU_RS15370 and PSEFU_RS13620 | -
protein-dithiol:NADP+ oxidoreductase | NADP + Protein dithiol ⇌ NADPH + H+ + Protein disulfide | cytosol | 1.8.1.8 | PSEFU_RS20070 | -
2-Methylpropanoyl-CoA:oxygen 2,3-oxidoreductase | O2 + 2 Isobutyryl-CoA → 2 H2O + 2 Methacrylyl-CoA | cytosol | 1.3.99.2 | PSEFU_RS13380 and PSEFU_RS17335 and PSEFU_RS21035 | -
10-methyl-undecanoyl-ACP:malonyl-[acyl-carrier-protein] C-acyltransferase (decarboxylating) | Malonyl-acyl-carrierprotein- + 10-methyl-undecanoyl-ACP → CO2 + ACP + 12-methyl-3-oxo-tridecanoyl-ACP | cytosol | 2.3.1.0 | PSEFU_RS14975 and PSEFU_RS13610 | -
12-methyl-3-oxo-tridecanoyl-ACP:NADP+ oxidoreductase | NADPH + H+ + 12-methyl-3-oxo-tridecanoyl-ACP ⇌ NADP + 12-methyl-3-hydroxy-tridecanoyl-ACP | cytosol | 1.1.1.0 | PSEFU_RS13910 and PSEFU_RS06095 and PSEFU_RS00350 and PSEFU_RS18810 and PSEFU_RS06305 and PSEFU_RS02655 and PSEFU_RS17720 and PSEFU_RS15370 and PSEFU_RS13620 | -
menaquinone biosynthesis protein-related | 2-Oxoglutarate + H+ + Isochorismate → CO2 + Pyruvate + SHCHC | cytosol | 2.5.1.64, 4.1.1.71, 4.1.3.- | - | -
2-Acetolactate pyruvate-lyase (carboxylating) | TPP + ALCTT ⇌ Pyruvate + 2-Hydroxyethyl-ThPP | cytosol | 2.2.1.6 | PSEFU_RS04325 and PSEFU_RS04330 | -
(S)-2-Aceto-2-hydroxybutanoate pyruvate-lyase (carboxylating) | 2-Oxobutyrate + 2-Hydroxyethyl-ThPP ⇌ TPP + 2-Aceto-2-hydroxybutanoate | cytosol | 2.2.1.6 | PSEFU_RS04325 and PSEFU_RS04330 | -
rxn12008 | Isopentenyldiphosphate + all-trans-Heptaprenyl diphosphate → PPi + H+ + Farnesylfarnesylgeraniol | cytosol | 2.5.1.- | - | -
Methyltransferase | S-Adenosyl-L-methionine + Tetrahydropteroyltri-L-glutamate → S-Adenosyl-homocysteine + H+ + 5-Methyltetrahydropteroyltri-L-glutamate | cytosol | 2.1.1.- | PSEFU_RS06590 | -
peptide-methionine:thioredoxin-disulfide S-oxidoreductase | H2O + trdox + Peptide-L-methionine ⇌ trdrd + Peptide-L-methionine (R)-S-oxide | cytosol | 1.8.4.12 | PSEFU_RS13440 | -
hydrogen peroxide reductase (thioredoxin) | H2O2 + trdrd → 2 H2O + trdox | cytosol | 1.11.1.- | PSEFU_RS03430 and PSEFU_RS02355 and PSEFU_RS02420 and PSEFU_RS13835 | -
S-Adenosyl-L-methionine hydrolase | H+ + 5-Methylthioadenosine + L-Homoserine → H2O + S-Adenosyl-L-methionine | cytosol | 3.3.1.2 | - | -
Spermidine synthase | S-Adenosyl-L-methionine + Putrescine → CO2 + 5-Methylthioadenosine + Spermidine | cytosol | - | - | -